# Mycolic acid biosynthesis - Chlamydia trachomatis A/363
KEGG pathway ctrq00074
Organism: Chlamydia trachomatis A/363 (Prokaryotes > Bacteria > Chlamydiota > Chlamydia)
Genes are placed on KEGG's reference pathway by orthology. The organism may not use every step.
Class: Metabolism > Lipid metabolism

[Reactions]
Malonyl-CoA + Acyl-carrier protein => Malonyl-[acyl-carrier protein]. Malonyl-CoA + Acyl-carrier protein <=> CoA + Malonyl-[acyl-carrier protein] (R01626, EC 2.3.1.39). Catalysed by [acyl-carrier-protein] S-malonyltransferase: A363_00255.
Apo-[acyl-carrier protein] => Acyl-carrier protein. CoA + Apo-[acyl-carrier protein] <=> Adenosine 3',5'-bisphosphate + Acyl-carrier protein (R01625, EC 2.7.8.7). Catalysed by holo-[acyl-carrier protein] synthase: A363_00103.

[Other genes on the map]
A363_00253: acyl carrier protein [K02078]
